Pathway: Ascorbate and aldarate metabolism - Mycoplasmopsis synoviae ATCC 25204
KEGG pathway mso00053
Organism: Mycoplasmopsis synoviae ATCC 25204 (Prokaryotes > Bacteria > Mycoplasmatota > Mycoplasmopsis)
Derived from the reference map by orthology, which does not show that the pathway is active here.
Only part of this genome's gene assignments is listed here.
Class: Metabolism > Carbohydrate metabolism

[Ascorbate degradation, ascorbate => D-xylulose-5P (module M00550, partly present)]
1) Ascorbate => L-Ascorbate 6-phosphate. Protein N(pi)-phospho-L-histidine + Ascorbate <=> Protein histidine + L-Ascorbate 6-phosphate (R07671, EC 2.7.1.194). Catalysed by ascorbate PTS system EIIA or EIIAB component: VY93_00165, VY93_03765; ascorbate PTS system EIIB component: VY93_00160, VY93_03770.
2) L-Ascorbate 6-phosphate => 3-Dehydro-L-gulonate 6-phosphate. Reaction R07677.
3) 3-Dehydro-L-gulonate 6-phosphate => L-Xylulose 5-phosphate. 3-Dehydro-L-gulonate 6-phosphate + H+ <=> L-Xylulose 5-phosphate + CO2 (R07125, EC 4.1.1.85). Catalysed by 3-dehydro-L-gulonate-6-phosphate decarboxylase: ulaD (VY93_00170).
4) L-Xylulose 5-phosphate => L-Ribulose 5-phosphate. L-Ribulose 5-phosphate <=> L-Xylulose 5-phosphate (R03244, EC 5.1.3.22). Catalysed by L-ribulose-5-phosphate 3-epimerase: VY93_00175.
5) L-Ribulose 5-phosphate <=> D-Xylulose 5-phosphate (R05850, EC 5.1.3.4). Catalysed by L-ribulose-5-phosphate 4-epimerase: araD (VY93_00180).

[Further reactions]
- D-Glucuronolactone <=> D-Glucarate. D-Glucuronolactone + NAD+ + 2 H2O <=> D-Glucarate + NADH + H+ (R02957, EC 1.2.1.3). Catalysed by aldehyde dehydrogenase (NAD+): VY93_00425.
- 2,5-Dioxopentanoate <=> 2-Oxoglutarate. 2,5-Dioxopentanoate + NADP+ + H2O <=> 2-Oxoglutarate + NADPH + H+ (R00264, EC 1.2.1.3). Catalysed by aldehyde dehydrogenase (NAD+): VY93_00425.
